V_parvula (behzadk/ParaGEM): Transport, Outer Membrane Porin
Organism: an organism or community that the file does not name
30 reactions and 1 gene.
The model file names no subsystems; reactions are grouped by the subsystem or pathway that their identifiers have in BiGG, VMH, KEGG or MetaCyc, so a group may be only a fragment of its pathway.

1. D Glycerate 2 phosphate transport via diffusion extracellular to periplasm
   D-Glycerate 2-phosphate [extracellular space] <-> D-Glycerate 2-phosphate [periplasm]

2. 3 Phospho D glycerate transport via diffusion extracellular to periplasm
   3-Phospho-D-glycerate [extracellular space] <-> 3-Phospho-D-glycerate [periplasm]

3. Adenine transport via diffusion (extracellular to periplasm)
   Adenine [extracellular space] <-> Adenine [periplasm]

4. Calcium (Ca+2) transport via diffusion (extracellular to periplasm), EC 3.6.3.8
   Calcium [extracellular space] <-> Calcium [periplasm]

5. Cadmium (Cd+2) transport via diffusion (extracellular to periplasm)
   Cadmium [extracellular space] <-> Cadmium [periplasm]

6. Choline transport via diffusion (extracellular to periplasm)
   Choline [extracellular space] <-> Choline [periplasm]

7. Chitobiose transport via diffusion (extracellular to periplasm)
   N,N'-diacetylchitobiose [extracellular space] <-> N,N'-diacetylchitobiose [periplasm]

8. Citrate transport via diffusion (extracellular to periplasm)
   Citrate [extracellular space] <-> Citrate [periplasm]

9. Chloride (Cl-1) transport via diffusion (extracellular to periplasm)
   Chloride [extracellular space] <-> Chloride [periplasm]

10. D-Alanine transport via diffusion (extracellular to periplasm)
   D-Alanine [extracellular space] <-> D-Alanine [periplasm]

11. Iron (III) transport via diffusion (extracellular to periplasm)
   Fe3+ [extracellular space] <-> Fe3+ [periplasm]

12. Glycero-3-phosphoethanolamine transport via diffusion (extracellular to periplasm)
   Sn-Glycero-3-phosphoethanolamine [extracellular space] <-> Sn-Glycero-3-phosphoethanolamine [periplasm]

13. L-glutamine transport via diffusion (extracellular to periplasm)
   L-Glutamine [extracellular space] <-> L-Glutamine [periplasm]

14. L-glutamate transport via diffusion (extracellular to periplasm)
   L-Glutamate [extracellular space] <-> L-Glutamate [periplasm]

15. H2O transport via diffusion (extracellular to periplasm)
   H2O [extracellular space] <-> H2O [periplasm]
   Genes: ACZ24151_1 (can also be spontaneous)

16. Hypoxanthine transport via diffusion (extracellular to periplasm)
   Hypoxanthine [extracellular space] <-> Hypoxanthine [periplasm]

17. Indole transport via diffusion (extracellular to periplasm)
   Indole [extracellular space] <-> Indole [periplasm]

18. Melibiose transport via diffusion (extracellular to periplasm)
   Melibiose [extracellular space] <-> Melibiose [periplasm]

19. L-methionine S-oxide diffusion (extracellular)
   L-Methionine Sulfoxide [extracellular space] <-> L-Methionine Sulfoxide [periplasm]

20. L-methionine R-oxide diffusion (extracellular)
   L-methionine-R-sulfoxide [extracellular space] <-> L-methionine-R-sulfoxide [periplasm]

21. Nitrious oxide transport via diffusion (extracellular to periplasm)
   Nitrous oxide [extracellular space] <-> Nitrous oxide [periplasm]

22. Ammonia transport via diffusion (extracellular to periplasm)
   Ammonium [extracellular space] <-> Ammonium [periplasm]
   Genes: none (spontaneous)

23. Nitrate transport via diffusion (extracellular to periplasm)
   Nitrate [extracellular space] <-> Nitrate [periplasm]

24. Nitric oxide transport via diffusion (extracellular to periplasm)
   Nitric oxide [extracellular space] <-> Nitric oxide [periplasm]

25. Ornithine transport via diffusion (extracellular to periplasm)
   Ornithine [extracellular space] <-> Ornithine [periplasm]

26. Phosphoenolpyruvate transport via diffusion extracellular to periplasm
   Phosphoenolpyruvate [extracellular space] <-> Phosphoenolpyruvate [periplasm]

27. Propionate transport via diffusion
   Propionate (n-C3:0) [extracellular space] <-> Propionate (n-C3:0) [periplasm]

28. D-tartrate transport via diffusion (extracellular to periplasm)
   D-tartrate [extracellular space] <-> D-tartrate [periplasm]

29. Tartrate transport via diffusion (extracellular to periplasm)
   L-tartrate [extracellular space] <-> L-tartrate [periplasm]

30. Uracil transport via diffusion (extracellular to periplasm)
   Uracil [extracellular space] <-> Uracil [periplasm]